# Other glycan degradation - Cryptococcus deneoformans B-3501A
KEGG pathway cnb00511
Organism: Cryptococcus deneoformans B-3501A (Eukaryotes > Fungi > Basidiomycetes > Tremellomycetes)
The steps and any description are KEGG's general ones. This genome's genes are matched to them by orthology.
Class: Metabolism > Glycan biosynthesis and metabolism

Genes
  CNBF1200: hypothetical protein [K12373; EC 3.2.1.52]
  CNBA6560: hypothetical protein [K01191; EC 3.2.1.24]
